Exchange/demand reaction in Klebsiella pneumoniae UHKPC22
Subsystem of AGORA2 Klebsiella pneumoniae UHKPC22, a genome-scale metabolic model of Klebsiella pneumoniae UHKPC22, version 2.01. It holds 253 reactions and 115 genes.
Reactions are grouped by the subsystem they have in other AGORA2 strains.

reaction | equation | compartment | EC | gene rule | PMID
Demand for ATP, Cytosolic | ATP + H2O -> ADP + H+ + phosphate | cytoplasm | - | - | -
DNA replication | -> DNA replication | cytoplasm | - | unknown genes and HK38_RS10885 and HK38_RS05550 and HK38_RS21435 and HK38_RS15220 and unknown gene and (HK38_RS13680 or WP_020314742.1) and unknown gene and HK38_RS24420 and HK38_RS15255 and HK38_RS03885 and (HK38_RS09820 or WP_020322691.1 or HK38_RS26170 or WP_020322316.1 or HK38_RS01450) and HK38_RS10880 and (HK38_RS15690 or WP_002901763.1) and HK38_RS12580 and unknown genes and (WP_004173845.1 or HK38_RS10895) and HK38_RS26145 and unknown gene and (WP_002917631.1 or HK38_RS15050) and HK38_RS20180 | -
Protein biosynthesis | -> Protein biosynthesis | cytoplasm | - | HK38_RS12655 and HK38_RS12620 and HK38_RS18150 and HK38_RS13060 and (HK38_RS08030 or HK38_RS22260) and HK38_RS14070 and HK38_RS13050 and HK38_RS26070 and HK38_RS12745 and HK38_RS23955 and HK38_RS16365 and HK38_RS18190 and HK38_RS12725 and HK38_RS12635 and HK38_RS25130 and HK38_RS03335 and HK38_RS15055 and HK38_RS12690 and unknown gene and HK38_RS16370 and HK38_RS00625 and HK38_RS03050 and HK38_RS12665 and HK38_RS12645 and HK38_RS12015 and (WP_002919147.1 or HK38_RS12775) and HK38_RS13045 and HK38_RS12020 and HK38_RS12685 and unknown gene and HK38_RS12630 and HK38_RS12640 and HK38_RS12700 and HK38_RS03230 and HK38_RS12695 and (HK38_RS29475 or HK38_RS03970) and HK38_RS12670 and (HK38_RS01925 or HK38_RS03615) and (HK38_RS03975 or HK38_RS0127475) and HK38_RS12710 and HK38_RS18380 and HK38_RS00580 and HK38_RS12705 and unknown gene and HK38_RS12735 and HK38_RS12005 and HK38_RS12615 and HK38_RS26445 and HK38_RS25120 and HK38_RS12650 and HK38_RS14610 and HK38_RS05505 and HK38_RS03225 and HK38_RS22120 and HK38_RS12715 and HK38_RS22115 and HK38_RS13235 and HK38_RS26720 and HK38_RS13055 and unknown gene and HK38_RS12660 and HK38_RS22625 and HK38_RS12675 and HK38_RS12625 and HK38_RS24410 and HK38_RS00815 and HK38_RS26440 and HK38_RS13065 and HK38_RS12680 and HK38_RS03055 and HK38_RS14625 and HK38_RS16375 and HK38_RS26715 and HK38_RS10875 and HK38_RS03720 and HK38_RS12730 and HK38_RS26165 | -
RNA transcription | -> RNA transcription | cytoplasm | - | HK38_RS15130 and HK38_RS16360 and HK38_RS12740 and HK38_RS08540 and (HK38_RS15045 or WP_004174339.1) and unknown gene and (WP_004151535.1 or HK38_RS29600) and HK38_RS16355 and HK38_RS16430 and unknown gene and (WP_002918252.1 or HK38_RS03315) and HK38_RS14620 and unknown gene | -
Boundary reactions, cytoplasm, leaves the system: 2-(Hydroxymethyl)phenol; 4-Hydroxy-benzyl alcohol; 5-deoxyribose; 5-Methylthio-D-ribose; S-Adenosyl-4-methylthio-2-oxobutanoate; Hydroquinone; Sodium; Biotin; 5-Deoxyadenosine; KDO(2)-lipid IV(A) with laurate; [ThiS protein].
Boundary reactions, cytoplasm, both ways: 4,5-dihydroxy-2,3-pentanedione; Produced biomass; 5,6-Dimethylbenzimidazole; Sulfur; Thiocarboxy-[ThiS protein].
Boundary reactions, extracellular, both ways: (S)-propane-1,2-diol; Propane-1,3-diol; 1,5-Diaminopentane; 2-Demethylmenaquinone 8; 2-Hydroxyphenylacetate; (3,4-dihydroxyphenyl)acetate; L-dopa; 3-Hydroxyphenylacetate; 4-Aminobutanoate; (4-hydroxyphenyl)acetaldehyde; 5-Aminosalicylic Acid (Mesalamine); 5-Fluorouracil; 7-Aminoclonazepam; chenodeoxycholate; L-cysteate(1-); L-arabinitol; Acetate; N-Acetyl-5-Aminosalicylic Acid; Acetaldehyde; N-acetyl-D-glucosamine; N-Acetylisoniazid; (R)-Acetoin; Adenosine; Adenosylcobalamin; 2-Oxoglutarate; D-alanine; L-alanine; L-alanyl-L-aspartate; L-alanyl-L-glutamine; L-alanyl-L-glutamate; L-alanylglycine; L-alanyl-L-histidine; L-alanyl-L-leucine; L-alanyl-L-threonine; Allantoin; 7-Amino Nitrozepam; L-arabinose; Arabinotriose; Arbutin; L-arginine; arsenite; arsenate; L-aspartate; (R)-3-hydroxybutyrate; R R 2 3 Butanediol; butanesulfonate; benzoate; Benzamide; calcium(2+); Cob(I)alamin; Cob(II)alamin; Cadmium; cellobiose; L-cysteinylglycine; Chloramphenicol; Choline; Cholate; Citrate; Chloride; Carbon dioxide; Co2+; cytosine; Cu2+; Cytidine; Clonazepam; 2-deoxyadenosine; deoxycholic acid; Deoxycytidine; Gemcitabine; 2,2-Difluorodeoxyuridine; glycochenodeoxycholate; Deoxyguanosine; 2,3-dihydroxicinnamic acid; 3-(2,3-Dihydroxyphenyl)propanoate; Diacetyl; Deoxyinosine; Dimethyl sulfide; Dimethyl sulfoxide; Dopamine; 2-deoxy-D-ribose; Deoxyuridine; Ethanolamine; ethanesulfonate; Ethanol; formaldehyde; 5-Fluorocytosine; Fe2+; Fe3+; Ferrichrome; Formate; D-Fructose; L-Fucose 1-phosphate; L-fucose; Fumarate; D-Glucose 6-phosphate; D-Galactose; D-Galactarate; D-Galactonate; galactitol; D-Galacturonate; D-Glucosamine; glycocholate; D-glucose; D-gluconate; D-glucarate(2-); D-glucuronate; L-glutamine; L-glutamate; Glycine; Glycyl-L-asparagine; Glycyl-L-aspartate; glycine betaine; Glycerol; Glycerol 3-phosphate; Gly-Cys; Glycyl-L-glutamine; Glycyl-L-glutamate; Glycylleucine; Glycyl-L-methionine; Glycylphenylalanine; Glycylproline; Glycyl-L-tyrosine; Guanosine; proton; Hydrogen; Water; Hexadecanoate (n-C16:0); hexanesulfonate; Hg2+; L-histidine; Hypoxanthine; L-isoleucine; myo-inositol; Inosine; Isethionic acid; Isoniazid; potassium; Kestose (2 fru, 1 glc inulin-type fructo-oligosaccharide); Kestopentaose (4 fru, 1 glc inulin-type fructo-oligosaccharide); Kestotetraose (3 fru, 1 glc inulin-type fructo-oligosaccharide); D-lactate; L-lactate; Lactulose; Lactose; L-leucine; L-lysine; L-malate; Maltose; Maltohexaose; maltotriose.
Boundary reactions, extracellular, both ways: D-Mannose; D-Mannose 6-phosphate; mannotriose (beta-1,4); Melibiose; methanol; D-Methionine; L-methionine; L-methionyl-L-alanine; L-methionine-R-sulfoxide; L-Methionine Sulfoxide; magnesium; methylammonium; Mn2+; D-Mannitol; 3-(n-Morpholino)Propanesulfonic Acid; Menaquinone 8; methanesulfonate; Sodium; Nicotinate; Nicotinamide; Nitrosochloramphenicol; Ammonium; nickel; NMN; Nitrite; Nitrate; Nitrazepam, Benzalin, Neozepam; O2; octadecanoate (n-C18:0); Ornithine; oxalate(2-); Lead; p-Cresol; L-phenylalanine; Protoheme; hydrogenphosphate; Pimelate; (R)-Pantothenate; Diphosphate; Phenylpropanoate; L-proline; Putrescine; R406; R788 (Fostamatinib); Raffinose; D-ribose; Riboflavin; L-Rhamnose; Salicin; D-glucitol; D-serine; L-serine; Siroheme; sulfate; Spermidine; L-Sorbose; Stachyose; Succinate; Sucrose; sulfoacetate; Taurine; taurocholate; taurochenodeoxycholate; Taurodeoxycholic acid; Thiamin; L-threonine; Thymidine; trimethylamine; Trimethylamine N-oxide; Trehalose; L-tryptophan; thiosulfate(2-); tetradecanoate (n-C14:0); Tyramine; L-tyrosine; uracil; Urea; Uridine; L-valine; Xanthine; aldehydo-D-xylose; Xylooligosaccharide, xylotetraose; Zinc.

Genes: HK38_RS10885, HK38_RS05550, HK38_RS21435, HK38_RS15220, HK38_RS13680, WP_020314742.1, HK38_RS24420, HK38_RS15255, HK38_RS03885, HK38_RS09820, WP_020322691.1, HK38_RS26170, WP_020322316.1, HK38_RS01450, HK38_RS10880, HK38_RS15690, WP_002901763.1, HK38_RS12580, WP_004173845.1, HK38_RS10895, HK38_RS26145, WP_002917631.1, HK38_RS15050, HK38_RS20180, HK38_RS12655, HK38_RS12620, HK38_RS18150, HK38_RS13060, HK38_RS08030, HK38_RS22260, HK38_RS14070, HK38_RS13050, HK38_RS26070, HK38_RS12745, HK38_RS23955, HK38_RS16365, HK38_RS18190, HK38_RS12725, HK38_RS12635, HK38_RS25130, HK38_RS03335, HK38_RS15055, HK38_RS12690, HK38_RS16370, HK38_RS00625, HK38_RS03050, HK38_RS12665, HK38_RS12645, HK38_RS12015, WP_002919147.1, HK38_RS12775, HK38_RS13045, HK38_RS12020, HK38_RS12685, HK38_RS12630, HK38_RS12640, HK38_RS12700, HK38_RS03230, HK38_RS12695, HK38_RS29475, HK38_RS03970, HK38_RS12670, HK38_RS01925, HK38_RS03615, HK38_RS03975, HK38_RS0127475, HK38_RS12710, HK38_RS18380, HK38_RS00580, HK38_RS12705, HK38_RS12735, HK38_RS12005, HK38_RS12615, HK38_RS26445, HK38_RS25120, HK38_RS12650, HK38_RS14610, HK38_RS05505, HK38_RS03225, HK38_RS22120, HK38_RS12715, HK38_RS22115, HK38_RS13235, HK38_RS26720, HK38_RS13055, HK38_RS12660, HK38_RS22625, HK38_RS12675, HK38_RS12625, HK38_RS24410, HK38_RS00815, HK38_RS26440, HK38_RS13065, HK38_RS12680, HK38_RS03055, HK38_RS14625, HK38_RS16375, HK38_RS26715, HK38_RS10875, HK38_RS03720, HK38_RS12730, HK38_RS26165, HK38_RS15130, HK38_RS16360, HK38_RS12740, HK38_RS08540, HK38_RS15045, WP_004174339.1, WP_004151535.1, HK38_RS29600, HK38_RS16355, HK38_RS16430, WP_002918252.1, HK38_RS03315, HK38_RS14620